Path2Models BMID000000142297: Purine metabolism
Organism: Arthrobacter sp. Rue61a
84 reactions and 66 genes.
The model assigns no subsystems; reactions are grouped by the KEGG pathway of their KEGG reaction, so a group may be only a fragment of its pathway. Arrows are two-way because the pipeline did not curate directions.

reaction | equation | compartment | EC | gene rule | PMID
MNXR4545_i: ATP:pyruvate 2-O-phosphotransferase | pyruvate + ATP <=> H(+) + ADP + phosphoenolpyruvate | intracellular | 2.7.1.40 | ARUE_c17470 or ARUE_c25260 or ARUE_c03840 or ARUE_c20260 or ARUE_c42500 | -
MNXR59149_i: GTP:pyruvate 2-O-phosphotransferase | H(+) + pyruvate + GTP <=> H(+) + GDP(2-) + phosphoenolpyruvate | intracellular | 2.7.1.40 | ARUE_c17470 or ARUE_c25260 | -
MNXR55888_i: 2'-Deoxyguanosine 5'-diphosphate:oxidized-thioredoxin 2'-oxidoreductase | thioredoxin + GDP(2-) <=> thioredoxin disulfide + H2O + dGDP | intracellular | 1.17.4.1 | ARUE_c24930 or ARUE_c24940 | -
MNXR55214_i: ATP:dGMP phosphotransferase | dGDP + ADP <=> ATP + dGMP(2-) | intracellular | 2.7.4.12, 2.7.4.8 | ARUE_c24170 | -
MNXR3881_i: 2'-Deoxyguanosine 5'-monophosphate phosphohydrolase | H2O + dGMP(2-) <=> 2'-deoxyguanosine + phosphate | intracellular | 3.1.3.2, 3.1.3.31, 3.1.3.5, 3.1.3.6, 3.6.1.11 | ARUE_c07940 | -
MNXR4525_i: Deoxyguanosine:orthophosphate ribosyltransferase | guanine + 2-deoxy-alpha-D-ribose 1-phosphate(2-) <=> 2'-deoxyguanosine + phosphate | intracellular | 2.4.2.1, 2.4.2.4 | ARUE_c13180 | -
MNXR3905_i: dGTP triphosphohydrolase | H2O + dGTP(3-) <=> H(+) + triphosphate(4-) + 2'-deoxyguanosine | intracellular | 3.1.5.1 | ARUE_c14020 | -
MNXR1527_i: ATP:deoxyguanosine 5'-phosphotransferase | H(+) + dGMP(2-) + ADP <=> ATP + 2'-deoxyguanosine | intracellular | 2.7.1.113, 2.7.1.74 | ARUE_c07940 | -
MNXR3894_i: 2'-Deoxyguanosine 5'-triphosphate diphosphohydrolase | H2O + dGTP(3-) <=> H(+) + diphosphate(3-) + dGMP(2-) | intracellular | 3.5.4.25, 3.6.1.-, 3.6.1.19, 3.6.1.23, 3.6.1.55, 3.6.1.56 | ARUE_c11980 or ARUE_c27240 | -
MNXR55597_i: 5-phosphoribosylamine:diphosphate phospho-alpha-D-ribosyltransferase (glutamate-amidating) | H2O + L-glutamine zwitterion + 5-phosphoribosyl diphosphate <=> diphosphate(3-) + 5-phosphonato-D-ribosylaminium(1-) + L-glutamate | intracellular | 2.4.2.14 | ARUE_c36510 | -
MNXR32727_i: Xanthosine-5'-phosphate:L-glutamine amido-ligase (AMP-forming) | H2O + 5'-xanthylate(2-) + ATP + L-glutamine zwitterion <=> 2 H(+) + diphosphate(3-) + GMP(3-) + AMP + L-glutamate | intracellular | 6.3.4.1, 6.3.5.2 | ARUE_c30100 or ARUE_c35540 | -
MNXR55855_i: 5'-Phosphoribosylformylglycinamide:L-glutamine amido-ligase (ADP-forming) | H2O + ATP + L-glutamine zwitterion + N(2)-formyl-N(1)-(5-phospho-D-ribosyl)glycinamide(2-) <=> H(+) + 2-(Formamido)-N1-(5-prime-phosphoribosyl)acetamidine + ADP + L-glutamate + phosphate | intracellular | 6.3.5.3 | ARUE_c05960 or ARUE_c05970 or ARUE_c05980 | -
MNXR55853_i: 2-(Formamido)-N1-(5-phosphoribosyl)acetamidine cyclo-ligase (ADP-forming) | H(+) + ATP + 2-(Formamido)-N1-(5-prime-phosphoribosyl)acetamidine <=> H(+) + 5-amino-1-(5-phosphonato-D-ribosyl)imidazol-3-ium + ADP + phosphate | intracellular | 6.3.3.1 | ARUE_c36520 | -
MNXR590_i: 5-amino-1-(5-phospho-D-ribosyl)imidazole:carbon-dioxide ligase (ADP-forming) | 2 H(+) + 5-carboxylatoamino-1-(5-O-phosphonato-D-ribosyl)imidazole(3-) + ADP + phosphate <=> ATP + 5-amino-1-(5-phosphonato-D-ribosyl)imidazol-3-ium + bicarbonate | intracellular | 6.3.4.18 | ARUE_c12440 | -
MNXR2788_i: Xanthosine-5'-phosphate:ammonia ligase (AMP-forming) | 2 H(+) + diphosphate(3-) + GMP(3-) + AMP <=> NH4(+) + 5'-xanthylate(2-) + ATP | intracellular | 6.3.4.1, 6.3.5.2 | ARUE_c30100 or ARUE_c35540 | -
MNXR59879_i: Ureidoglycine aminohydrolase | H2O + (S)-2-ureidoglycine <=> NH4(+) + (-)-ureidoglycolate | intracellular | 3.5.3.-, 3.5.3.9 | ARUE_c35460 | -
MNXR1403_i: Deoxyadenosine aminohydrolase | H(+) + H2O + 2'-deoxyadenosine <=> NH4(+) + 2'-deoxyinosine | intracellular | 3.5.4.17, 3.5.4.4 | ARUE_c10690 or ARUE_c11970 | -
MNXR4527_i: Deoxyinosine:orthophosphate ribosyltransferase | hypoxanthine + 2-deoxy-alpha-D-ribose 1-phosphate(2-) <=> phosphate + 2'-deoxyinosine | intracellular | 2.4.2.1, 2.4.2.4 | ARUE_c13180 | -
MNXR466_i: Adenosine aminohydrolase | H(+) + H2O + adenosine <=> NH4(+) + inosine | intracellular | 3.5.4.4 | ARUE_c10690 or ARUE_c11970 | -
MNXR3873_i: Inosine 5'-monophosphate phosphohydrolase | inosine + phosphate <=> IMP(2-) + H2O | intracellular | 3.1.3.1, 3.1.3.31, 3.1.3.5 | ARUE_c07940 | -
MNXR54990_i: IMP:L-aspartate ligase (GDP-forming) | H(+) + IMP(2-) + L-aspartate(1-) + GTP <=> 2 H(+) + GDP(2-) + N(6)-(1,2-dicarboxylatoethyl)-AMP(4-) + phosphate | intracellular | 6.3.4.4 | ARUE_c05310 | -
MNXR514_i: N6-(1,2-dicarboxyethyl)AMP AMP-lyase (fumarate-forming) | AMP + fumarate(2-) <=> N(6)-(1,2-dicarboxylatoethyl)-AMP(4-) | intracellular | 4.3.2.2 | ARUE_c40410 | -
MNXR55568_i: ATP:GMP phosphotransferase | H(+) + GMP(3-) + ATP <=> GDP(2-) + ADP | intracellular | 2.7.4.8 | ARUE_c24170 | -
MNXR59154_i: polyribonucleotide:phosphate guanylyltransferase | A 3'-phosphopolynucleotide + phosphate <=> GDP(2-) + A 3'-phosphopolynucleotide | intracellular | 2.7.7.8 | ARUE_c14820 | -
MNXR59152_i: polyribonucleotide:phosphate adenylyltransferase | A 3'-phosphopolynucleotide + phosphate <=> A 3'-phosphopolynucleotide + ADP | intracellular | 2.7.7.8 | ARUE_c14820 | -
MNXR59150_i: ATP:polynucleotide adenylyltransferase | ATP + A 3'-phosphopolynucleotide <=> diphosphate(3-) + A 3'-phosphopolynucleotide | intracellular | 2.7.7.19, 2.7.7.48, 2.7.7.6 | ARUE_c24160 or ARUE_c30680 or ARUE_c31050 or ARUE_c31060 | -
MNXR59156_i: GTP:RNA guanylyltransferase (DNA-directed) | A 3'-phosphopolynucleotide + GTP <=> diphosphate(3-) + A 3'-phosphopolynucleotide | intracellular | 2.7.7.48, 2.7.7.6 | ARUE_c24160 or ARUE_c30680 or ARUE_c31050 or ARUE_c31060 | -
MNXR14582_i: Deoxyadenosine 5'-triphosphate:DNA deoxynucleotidyltransferase (DNA-directed) | diphosphate(3-) + DNA <=> dATP + DNA | intracellular | 2.7.7.7 | ARUE_c00020 or ARUE_c06300 or ARUE_c08400 or ARUE_c16320 or ARUE_c22200 or ARUE_c23970 or ARUE_c27190 or ARUE_c28950 or ARUE_c34860 | -
MNXR55765_i: ATP:dADP phosphotransferase | ATP + dADP <=> dATP + ADP | intracellular | 2.7.4.6 | ARUE_c25260 or ARUE_c17470 | -
MNXR59224_i: dATP:pyruvate 2-O-phosphotransferase | pyruvate + dATP <=> H(+) + dADP + phosphoenolpyruvate | intracellular | 2.7.1.40 | ARUE_c17470 or ARUE_c25260 | -
MNXR55886_i: 2'-Deoxyadenosine 5'-diphosphate:oxidized-thioredoxin 2'-oxidoreductase | thioredoxin + ADP <=> thioredoxin disulfide + H2O + dADP | intracellular | 1.17.4.1 | ARUE_c24930 or ARUE_c24940 | -
MNXR55198_i: ATP:dAMP phosphotransferase | dADP + ADP <=> ATP + dAMP | intracellular | 2.7.4.11, 2.7.4.3 | ARUE_c30770 or ARUE_c35630 | -
MNXR3879_i: 2'-Deoxyadenosine 5'-monophosphate phosphohydrolase | H2O + dAMP <=> 2'-deoxyadenosine + phosphate | intracellular | 3.1.3.5 | ARUE_c07940 | -
MNXR4523_i: Deoxyadenosine:orthophosphate ribosyltransferase | adenine + 2-deoxy-alpha-D-ribose 1-phosphate(2-) <=> 2'-deoxyadenosine + phosphate | intracellular | 2.4.2.1, 2.4.2.4 | ARUE_c13180 | -
MNXR1405_i: ATP:deoxyadenosine 5'-phosphotransferase | H(+) + dAMP + ADP <=> ATP + 2'-deoxyadenosine | intracellular | 2.7.1.74, 2.7.1.76 | ARUE_c07940 | -
MNXR59293_i: dGTP:pyruvate 2-O-phosphotransferase | pyruvate + dGTP(3-) <=> H(+) + dGDP + phosphoenolpyruvate | intracellular | 2.7.1.40 | ARUE_c17470 or ARUE_c25260 | -
MNXR55762_i: ATP:dGDP phosphotransferase | H(+) + ATP + dGDP <=> dGTP(3-) + ADP | intracellular | 2.7.4.6 | ARUE_c25260 or ARUE_c17470 | -
MNXR14583_i: Deoxyguanosine 5'-triphosphate:DNA deoxynucleotidyltransferase (DNA-directed) | diphosphate(3-) + DNA <=> dGTP(3-) + DNA | intracellular | 2.7.7.7 | ARUE_c00020 or ARUE_c06300 or ARUE_c08400 or ARUE_c16320 or ARUE_c22200 or ARUE_c23970 or ARUE_c27190 or ARUE_c28950 or ARUE_c34860 | -
MNXR55640_i: IMP:diphosphate phospho-D-ribosyltransferase | hypoxanthine + 5-phosphoribosyl diphosphate <=> diphosphate(3-) + IMP(2-) | intracellular | 2.4.2.8 | ARUE_c01320 | -
MNXR3100_i: IMP:NAD+ oxidoreductase | H(+) + NADH(2-) + 5'-xanthylate(2-) <=> IMP(2-) + H2O + NAD(+) | intracellular | 1.1.1.205 | ARUE_c30180 or ARUE_c30200 | -
MNXR3904_i: Inosine 5'-triphosphate pyrophosphohydrolase | H2O + ITP(3-) <=> H(+) + diphosphate(3-) + IMP(2-) | intracellular | 3.6.1.-, 3.6.1.19, 3.6.1.8 | ARUE_c11980 or ARUE_c27240 | -
MNXR3099_i: IMP 1,2-hydrolase (decyclizing) | IMP(2-) + H2O <=> 5-formamido-1-(5-phospho-D-ribosyl)imidazole-4-carboxamide(2-) | intracellular | 2.1.2.3, 3.5.4.10 | ARUE_c11320 | -
MNXR588_i: 10-Formyltetrahydrofolate:5'-phosphoribosyl-5-amino-4-imidazolecarboxamide formyltransferase | 10-formyltetrahydrofolate(2-) + 5-amino-1-(5-phospho-D-ribosyl)imidazole-4-carboxamide(2-) <=> 5-formamido-1-(5-phospho-D-ribosyl)imidazole-4-carboxamide(2-) + (6S)-5,6,7,8-tetrahydrofolate | intracellular | 2.1.2.3 | ARUE_c11320 or ARUE_c11270 or ARUE_c30430 | -
MNXR589_i: 5-formaminoimidazole-4-carboxamide-1-beta-D-ribofuranosyl 5'-monophosphate synthetase | ATP + 5-amino-1-(5-phospho-D-ribosyl)imidazole-4-carboxamide(2-) + formate <=> 5-formamido-1-(5-phospho-D-ribosyl)imidazole-4-carboxamide(2-) + ADP + phosphate | intracellular | 6.3.4.- | ARUE_c11320 | -
MNXR2551_i: 10-Formyltetrahydrofolate:5'-phosphoribosylglycinamide formyltransferase | H(+) + N(2)-formyl-N(1)-(5-phospho-D-ribosyl)glycinamide(2-) + (6S)-5,6,7,8-tetrahydrofolate <=> 10-formyltetrahydrofolate(2-) + N(1)-(5-phospho-D-ribosyl)glycinamide(1-) | intracellular | 2.1.2.2 | ARUE_c11270 or ARUE_c11320 or ARUE_c30430 | -
MNXR4421_i: 5-Phospho-D-ribosylamine:glycine ligase (ADP-forming) | H(+) + N(1)-(5-phospho-D-ribosyl)glycinamide(1-) + ADP + phosphate <=> glycine + ATP + 5-phosphonato-D-ribosylaminium(1-) | intracellular | 6.3.4.13 | ARUE_c35190 | -
MNXR56494_i: 5'-Inosinate phosphoribohydrolase | hypoxanthine + D-ribose 5-phosphate <=> IMP(2-) + H2O | intracellular | 3.2.2.12 | ARUE_c01320 | -
MNXR56050_i: XMP:pyrophosphate phosphoribosyltransferase | 9H-xanthine + 5-phosphoribosyl diphosphate <=> diphosphate(3-) + 5'-xanthylate(2-) | intracellular | 2.4.2.22, 2.4.2.8 | ARUE_c01320 | -
MNXR55611_i: GMP:diphosphate 5-phospho-alpha-D-ribosyltransferase | guanine + 5-phosphoribosyl diphosphate <=> diphosphate(3-) + GMP(3-) | intracellular | 2.4.2.22, 2.4.2.7, 2.4.2.8 | ARUE_c01320 | -
MNXR3882_i: Guanosine 5'-monophosphate phosphohydrolase | guanosine + phosphate <=> GMP(3-) + H2O | intracellular | 3.1.3.1, 3.1.3.2, 3.1.3.25, 3.1.3.31, 3.1.3.5, 3.1.3.6, 3.6.1.11 | ARUE_c07940 | -
MNXR3897_i: GTP diphosphohydrolase (diphosphate-forming) | H2O + GTP <=> H(+) + diphosphate(3-) + GMP(3-) | intracellular | 3.5.4.25, 3.6.1.19, 3.6.1.55, 3.6.1.8, 3.6.1.9 | ARUE_c11980 or ARUE_c27240 | -
MNXR4764_i: ATP:sulfate adenylyltransferase | H(+) + ATP + sulfate <=> diphosphate(3-) + adenosine 5'-phosphosulfate | intracellular | 2.7.7.4 | ARUE_c32390 | -
MNXR3896_i: XTP pyrophosphohydrolase | H(+) + diphosphate(3-) + 5'-xanthylate(2-) <=> XTP(3-) + H2O | intracellular | 3.6.1.-, 3.6.1.19 | ARUE_c11980 or ARUE_c27240 | -
MNXR55792_i: 2'-Deoxyinosine-5'-triphosphate pyrophosphohydrolase | dITP + H2O <=> H(+) + diphosphate(3-) + dIMP | intracellular | 3.6.1.-, 3.6.1.19 | ARUE_c11980 or ARUE_c27240 | -
MNXR3872_i: Xanthosine 5'-phosphate phosphohydrolase | H2O + 5'-xanthylate(2-) <=> xanthosine + phosphate | intracellular | 3.1.3.5 | ARUE_c07940 | -
MNXR4528_i: Xanthosine:orthophosphate ribosyltransferase | 9H-xanthine + alpha-D-ribose 1-phosphate(2-) <=> xanthosine + phosphate | intracellular | 2.4.2.-, 2.4.2.1 | ARUE_c13180 | -
MNXR56361_i: Xanthosine ribohydrolase | H2O + xanthosine <=> 9H-xanthine + beta-D-ribose | intracellular | 3.2.2.1 | ARUE_c37820 | -
MNXR56080_i: Adenosine ribohydrolase | H2O + adenosine <=> adenine + beta-D-ribose | intracellular | 3.2.2.1, 3.2.2.7, 3.2.2.8 | ARUE_c37820 or ARUE_c13180 | -
MNXR56144_i: Inosine ribohydrolase | H2O + inosine <=> hypoxanthine + beta-D-ribose | intracellular | 3.2.2.1, 3.2.2.2, 3.2.2.8 | ARUE_c37820 | -
MNXR56161_i: Guanosine ribohydrolase | H2O + guanosine <=> guanine + beta-D-ribose | intracellular | 3.2.2.1, 3.2.2.2, 3.2.2.8 | ARUE_c37820 | -
MNXR4524_i: guanosine:phosphate alpha-D-ribosyltransferase | guanine + alpha-D-ribose 1-phosphate(2-) <=> guanosine + phosphate | intracellular | 2.4.2.1, 2.4.2.15 | ARUE_c13180 | -
MNXR4526_i: inosine:phosphate alpha-D-ribosyltransferase | hypoxanthine + alpha-D-ribose 1-phosphate(2-) <=> inosine + phosphate | intracellular | 2.4.2.1, 2.4.2.15, 2.4.2.44 | ARUE_c13180 | -
MNXR4522_i: Adenosine:phosphate alpha-D-ribosyltransferase | adenosine + phosphate <=> adenine + alpha-D-ribose 1-phosphate(2-) | intracellular | 2.4.2.1, 2.4.2.28 | ARUE_c13180 or ARUE_c37820 | -
MNXR55844_i: D-Ribose 1,5-phosphomutase | alpha-D-ribose 1-phosphate(2-) <=> D-ribose 5-phosphate | intracellular | 5.4.2.2, 5.4.2.7 | ARUE_c00920 | -
MNXR55861_i: ATP:D-ribose-5-phosphate diphosphotransferase | H(+) + AMP + 5-phosphoribosyl diphosphate <=> ATP + D-ribose 5-phosphate | intracellular | 2.7.6.1 | ARUE_c12810 | -
MNXR54983_i: ADP-ribose ribophosphohydrolase | H2O + ADP-D-ribose <=> 2 H(+) + AMP + D-ribose 5-phosphate | intracellular | 3.6.1.-, 3.6.1.13, 3.6.1.21, 3.6.1.53 | ARUE_c15660 | -
MNXR8992_i: urate,NADH:oxygen oxidoreductase (5-hydroxyisourate forming) | H(+) + NADH(2-) + dioxygen + 7,9-dihydro-1H-purine-2,6,8(3H)-trione <=> 5-hydroxyisouric acid + H2O + NAD(+) | intracellular | 1.14.13.113 | ARUE_c35390 | -
MNXR7357_i: Urate:oxygen oxidoreductase | H2O + dioxygen + 7,9-dihydro-1H-purine-2,6,8(3H)-trione <=> 5-hydroxyisouric acid + hydrogen peroxide | intracellular | 1.7.3.3 | ARUE_c35390 | -
MNXR8375_i: 5-hydroxyisourate amidohydrolase | H(+) + 5-hydroxy-2-oxo-4-ureido-2,5-dihydro-1H-imidazole-5-carboxylate <=> 5-hydroxyisouric acid + H2O | intracellular | 3.5.2.17 | ARUE_c36490 | -
MNXR55757_i: ATP:GDP phosphotransferase | H(+) + GTP + ADP <=> ATP + GDP(2-) | intracellular | 2.7.4.6, 2.7.4.8 | ARUE_c25260 or ARUE_c17470 | -
MNXR5297_i: Urea amidohydrolase | 2 H(+) + urea + H2O <=> CO(2) + 2 NH4(+) | intracellular | 3.5.1.5 | ARUE_c02080 or ARUE_c02090 or ARUE_c02100 | -
MNXR60197_i: 2-oxo-4-hydroxy-4-carboxy-5-ureidoimidazoline decarboxylase | H(+) + 5-hydroxy-2-oxo-4-ureido-2,5-dihydro-1H-imidazole-5-carboxylate <=> CO(2) + Allantoin | intracellular | 4.1.1.-, 4.1.1.n1 | ARUE_c36480 | -
MNXR55024_i: Allantoin amidohydrolase | H2O + Allantoin <=> H(+) + allantoate | intracellular | 3.5.2.5 | ARUE_c36360 | -
MNXR515_i: 1-(5'-Phosphoribosyl)-5-amino-4-(N-succinocarboxamide)-imidazole AMP-lyase | (2S)-2-[5-amino-1-(5-O-phosphonato-beta-D-ribosyl)imidazole-4-carboxamido]succinate <=> 5-amino-1-(5-phospho-D-ribosyl)imidazole-4-carboxamide(2-) + fumarate(2-) | intracellular | 4.3.2.2 | ARUE_c40410 | -
MNXR4425_i: 1-(5-Phosphoribosyl)-5-amino-4-carboxyimidazole:L-aspartate ligase (ADP-forming) | H(+) + (2S)-2-[5-amino-1-(5-O-phosphonato-beta-D-ribosyl)imidazole-4-carboxamido]succinate + ADP + phosphate <=> ATP + L-aspartate(1-) + 5-amino-1-(5-phosphonato-D-ribosyl)imidazole-4-carboxylate | intracellular | 6.3.2.6 | ARUE_c35180 | -
MNXR591_i: 5-carboxyamino-1-(5-phospho-D-ribosyl)imidazole carboxymutase | 5-amino-1-(5-phosphonato-D-ribosyl)imidazole-4-carboxylate <=> 5-carboxylatoamino-1-(5-O-phosphonato-D-ribosyl)imidazole(3-) | intracellular | 5.4.99.18 | ARUE_c12430 | -
MNXR883_i: ATP:ADP phosphatransferase | ATP + ADP <=> ATP + ADP | intracellular | 2.4.2.12, 2.7.4.6, 3.6.4.10 | ARUE_c25260 or ARUE_c17470 | -
MNXR479_i: ATP:AMP phosphotransferase | AMP + ATP <=> 2 ADP | intracellular | 2.7.4.3 | ARUE_c30770 or ARUE_c35630 | -
MNXR55766_i: ATP:IDP phosphotransferase | H(+) + ATP + IDP <=> ITP(3-) + ADP | intracellular | 2.7.4.6 | ARUE_c25260 | -
MNXR55609_i: guanosine 3'-diphosphate 5'-triphosphate 5'-phosphohydrolase | 2 H(+) + guanosine 3',5'-bis(diphosphate) + phosphate <=> H(+) + guanosine 3'-diphosphate 5'-triphosphate + H2O | intracellular | 3.6.1.11, 3.6.1.40 | ARUE_c12020 or ARUE_c34690 | -
MNXR55610_i: ATP:GTP 3'-diphosphotransferase | H(+) + AMP + guanosine 3'-diphosphate 5'-triphosphate <=> ATP + GTP | intracellular | 2.7.6.5 | ARUE_c24480 | -
MNXR55758_i: ATP:dIDP phosphotransferase | dIDP + ATP <=> dITP + ADP | intracellular | 2.7.4.6 | ARUE_c25260 | -
MNXR486_i: ATP:adenosine 5'-phosphotransferase | H(+) + AMP + ADP <=> adenosine + ATP | intracellular | 2.7.1.20, 2.7.1.74 | ARUE_c07940 | -
MNXR3880_i: Adenosine 5'-monophosphate phosphohydrolase | adenosine + phosphate <=> AMP + H2O | intracellular | 3.1.3.1, 3.1.3.2, 3.1.3.31, 3.1.3.5, 3.1.3.6, 3.6.1.11, 3.6.1.5, 3.6.1.9 | ARUE_c07940 | -